Phenylalanine, tyrosine and tryptophan biosynthesis in Sulfurimonas autotrophica DSM 16294
Subsystem of KBase model GCF_000147355.1, a genome-scale metabolic model of Sulfurimonas autotrophica DSM 16294. It holds 19 reactions and 17 genes.
The model file names no subsystems; reactions are grouped by the subsystem or pathway that their identifiers have in BiGG, VMH, KEGG or MetaCyc, so a group may be only a fragment of its pathway.

1. ATP:shikimate 3-phosphotransferase, EC 2.7.1.71
   ATP + Shikimate <=> ADP + H+ + 3-phosphoshikimate  (cytosol)
   Genes: SAUT_RS08240

2. Phosphoenolpyruvate:3-phosphoshikimate 5-O-(1-carboxyvinyl)-transferase, EC 2.5.1.19
   Phosphoenolpyruvate + 3-phosphoshikimate <=> Phosphate + 5-O--1-Carboxyvinyl-3-phosphoshikimate  (cytosol)
   Genes: SAUT_RS04680

3. 5-O-(1-Carboxyvinyl)-3-phosphoshikimate phosphate-lyase (chorismate-forming), EC 4.2.3.5
   5-O--1-Carboxyvinyl-3-phosphoshikimate => Phosphate + Chorismate  (cytosol)
   Genes: SAUT_RS10645

4. Chorismate pyruvate-lyase (amino-accepting), EC 4.1.3.27
   L-Glutamine + Chorismate => Pyruvate + L-Glutamate + H+ + Anthranilate  (cytosol)
   Genes: SAUT_RS08005 and SAUT_RS07110

5. N-(5-Phospho-D-ribosyl)anthranilate:pyrophosphate phosphoribosyl-transferase, EC 2.4.2.18
   Anthranilate + PRPP => PPi + H+ + N-5-phosphoribosyl-anthranilate  (cytosol)
   Genes: SAUT_RS05510

6. N-(5-Phospho-beta-D-ribosyl)anthranilate ketol-isomerase, EC 5.3.1.24
   N-5-phosphoribosyl-anthranilate <=> 1-(2-carboxyphenylamino)-1-deoxyribulose 5-phosphate  (cytosol)
   Genes: SAUT_RS02875

7. 1-(2-Carboxyphenylamino)-1-deoxy-D-ribulose-5-phosphate carboxy-lyase(cyclizing), EC 4.1.1.48
   H+ + 1-(2-carboxyphenylamino)-1-deoxyribulose 5-phosphate => H2O + CO2 + Indoleglycerol phosphate  (cytosol)
   Genes: SAUT_RS03820

8. (1S,2R)-1-C-(indol-3-yl)glycerol 3-phosphate D-glyceraldehyde-3-phosphate-lyase, EC 4.1.2.8, 4.2.1.20
   Indoleglycerol phosphate <=> Glyceraldehyde3-phosphate + indol  (cytosol)
   Genes: SAUT_RS06260 and SAUT_RS08825

9. L-serine hydro-lyase (adding indole; L-tryptophan-forming), EC 4.2.1.122, 4.2.1.20
   L-Serine + indol => H2O + L-Tryptophan  (cytosol)
   Genes: SAUT_RS06260 and SAUT_RS08825

10. chorismate pyruvate-lyase (amino-accepting; anthranilate-forming), EC 4.1.3.27
   NH3 + Chorismate => H2O + Pyruvate + H+ + Anthranilate  (cytosol)
   Genes: SAUT_RS08005 and SAUT_RS07110

11. Chorismate pyruvatemutase, EC 5.4.99.5
   Chorismate => Prephenate  (cytosol)

12. Prephenate:NAD+ oxidoreductase(decarboxylating), EC 1.3.1.12
   NAD + Prephenate => NADH + CO2 + p-hydroxyphenylpyruvate  (cytosol)
   Genes: SAUT_RS03480

13. Prephenate:NADP+ oxidoreductase(decarboxylating), EC 1.3.1.13
   NADP + Prephenate => NADPH + CO2 + p-hydroxyphenylpyruvate  (cytosol)
   Genes: SAUT_RS03480

14. prephenate hydro-lyase (decarboxylating; phenylpyruvate-forming), EC 4.2.1.51, 4.2.1.91
   H+ + Prephenate => H2O + CO2 + Phenylpyruvate  (cytosol)
   Genes: SAUT_RS08350

15. L-arogenate:2-oxoglutarate aminotransferase, EC 2.6.1.57, 2.6.1.78
   Oxaloacetate + Pretyrosine <=> L-Aspartate + Prephenate  (cytosol)
   Genes: SAUT_RS08345

16. Shikimate:NADP+ 3-oxidoreductase, EC 1.1.1.25, 1.1.1.282
   NADP + Shikimate <=> NADPH + H+ + 3-Dehydroshikimate  (cytosol)
   Genes: SAUT_RS07115

17. Phosphoenolpyruvate:D-erythrose-4-phosphate C-(1-carboxyvinyl)transferase (phosphate hydrolysing, 2-carboxy-2-oxoethyl-forming), EC 2.5.1.54, 4.1.2.15
   H2O + Phosphoenolpyruvate + D-Erythrose4-phosphate => Phosphate + DAHP  (cytosol)
   Genes: SAUT_RS07060

18. 2-Dehydro-3-deoxy-D-arabino-heptonate 7-phosphate phosphate-lyase (cyclyzing), EC 4.2.3.4
   DAHP => Phosphate + 5-Dehydroquinate  (cytosol)
   Genes: SAUT_RS06420

19. 3-Dehydroquinate hydro-lyase, EC 4.2.1.10
   5-Dehydroquinate => H2O + 3-Dehydroshikimate  (cytosol)
   Genes: SAUT_RS03610